De Novo Triacylglycerol Biosynthesis TG(10:0/i-17:0/i-20:0) (SMP0108894, PW109937)

Organism: Bos taurus
Category: Metabolic
Propagated by homology from PW033131

Reactions:
1. NADH + Dihydroxyacetone phosphate + Hydrogen Ion => NAD + Glycerol 3-phosphate; catalyst: Glycerol-3-phosphate dehydrogenase [NAD(+)], cytoplasmic (GPD1)
2. Decanoyl-CoA + Glycerol 3-phosphate => Coenzyme A + LPA(10:0/0:0); catalyst: Dihydroxyacetone phosphate acyltransferase (GNPAT)
3. Transport: LPA(10:0/0:0) [Mitochondrial Outer Membrane] => LPA(10:0/0:0) [Endoplasmic Reticulum Membrane]
4. Isoheptadecanoyl-CoA + LPA(10:0/0:0) => Coenzyme A + PA(10:0/i-17:0); catalyst: 1-acyl-sn-glycerol-3-phosphate acyltransferase alpha (AGPAT1)
5. PA(10:0/i-17:0) + Water => DG(10:0/i-17:0/0:0) + Phosphate; catalyst: Lipin 1 (LPIN1)
6. DG(10:0/i-17:0/0:0) + Isoeicosanoyl-CoA => Coenzyme A + TG(10:0/i-17:0/i-20:0); catalyst: Diacylglycerol O-acyltransferase 1 (DGAT1)

Linked pathways:
Glycolysis via Dihydroxyacetone phosphate

Proteins:
Glycerol-3-phosphate dehydrogenase [NAD(+)], cytoplasmic (GPD1, Q5EA88); Dihydroxyacetone phosphate acyltransferase (GNPAT, A4IF87); Lipin 1 (LPIN1, E1BPE8); Diacylglycerol O-acyltransferase 1 (DGAT1, Q8MK44); 1-acyl-sn-glycerol-3-phosphate acyltransferase alpha (AGPAT1, Q95JH2)

Metabolites:
Coenzyme A; DG(10:0/i-17:0/0:0); Decanoyl-CoA; Dihydroxyacetone phosphate; Glycerol 3-phosphate; Hydrogen Ion; Isoeicosanoyl-CoA; Isoheptadecanoyl-CoA; LPA(10:0/0:0); NAD; NADH; PA(10:0/i-17:0); Phosphate; TG(10:0/i-17:0/i-20:0); Water

Description:
A triglyceride (TG, triacylglycerol, TAG, or triacylglyceride) is an ester derived from glycerol and three fatty acids. Triglycerides are the main constituents of body fat in humans and other animals, as well as vegetable fat. They are also present in the blood to enable the bidirectional transference of adipose fat and blood glucose from the liver, and are a major component of human skin oils (Wikipedia). De novo biosynthesis of triglycerides is also known as the phosphatidic acid pathway, and it is mainly associated with the liver and adipose tissue. All membrane-localized enzymes are coloured dark green in the image. First, dihydroxyacetone phosphate (or glycerone phosphate) from glycolysis is used by the cytosolic enzyme glycerol-3-phosphate dehydrogenase [NAD(+)] to synthesize sn-glycerol 3-phosphate. Second, the mitochondrial outer membrane enzyme glycerol-3-phosphate acyltransferase esterifies an acyl-group to the sn-1 position of sn-glycerol 3-phosphate to form 1-acyl-sn-glycerol 3-phosphate (lysophosphatidic acid or LPA). The next three steps are localized to the endoplasmic reticulum membrane. The enzyme 1-acyl-sn-glycerol-3-phosphate acyltransferase converts LPA into phosphatidic acid (1,2-diacyl-sn-glycerol 3-phosphate) by esterifying an acyl-group to the sn-2 position of the glycerol backbone. Next, magnesium-dependent phosphatidate phosphatase catalyzes the conversion of phosphatidic acid into diacylglycerol. Last, the enzyme diacylglycerol O-acyltransferase synthesizes triacylglycerol from diacylglycerol and a fatty acyl-CoA.

References:
PMID 8944226